Citric acid cycle in Methyloversatilis universalis FAM5
Subsystem of AGORA 1.03 Methyloversatilis universalis FAM5, a genome-scale metabolic model of Methyloversatilis universalis FAM5. It holds 21 reactions and 25 genes.

- Citrate <=> Isocitrate in the cytosol. Aconitase (EC 4.2.1.3), encoded by 1000565.3.peg.1697.
- cis-Aconitate + H2O <=> Isocitrate in the cytosol. aconitase (half-reaction B, Isocitrate hydro-lyase) (EC 4.2.1.3), encoded by g.3.peg.492.
- Isocitrate + NAD+ <=> 2-Oxoglutarate + CO2 + NADH in the cytosol. isocitrate dehydrogenase NAD (EC 1.1.1.286, 1.1.1.41), encoded by 1000565.3.peg.2631.
- 2-Oxoglutarate + H+ + Thiamine diphosphate => 3-Carboxy-1-hydroxypropyl-ThPP + CO2 in the cytosol. 2-oxoglutarate dehydrogenase, encoded by g.3.peg.53.
- 3-Carboxy-1-hydroxypropyl-ThPP + lipoamide <=> S-Succinyldihydrolipoamide + Thiamine diphosphate in the cytosol. 3-Carboxy-1-hydroxypropyl-ThPP:lipoamide, encoded by g.3.peg.53.
- Isocitrate + NADP+ => 2-Oxoglutarate + CO2 + NADPH in the cytosol. Isocitrate Dehydrogenase (NADP), encoded by 1000565.3.peg.1741.
- Isocitrate => glyoxylate + Succinate in the cytosol. Isocitrate lyase (EC 4.1.3.1), encoded by 1000565.3.peg.1746 or 1000565.3.peg.1748.
- FAD + Succinate <=> FADH2 + Fumarate in the cytosol. succinate dehydrogenase (EC 1.3.5.1), encoded by ((g.3.peg.95)) or ((g.3.peg.328 or g.3.peg.848) and (g.3.peg.373)).
- Fumarate + Menaquinol 8 => Menaquinone 8 + Succinate in the cytosol. fumarate reductase, encoded by 1000565.3.peg.1044 and 1000565.3.peg.1045 and 1000565.3.peg.1046 and 1000565.3.peg.1047.
- Menaquinone 8 + Succinate => Fumarate + Menaquinol 8 in the cytosol. succinate dehydrogenase (irreversible) (menaquinone8), encoded by 1000565.3.peg.1044 and 1000565.3.peg.1046 and 1000565.3.peg.1047.
- 2-Demethylmenaquinol 8 + Fumarate => 2-Demethylmenaquinone 8 + Succinate in the cytosol. fumarate reductase (EC 1.3.99.1), encoded by 1000565.3.peg.1044 and 1000565.3.peg.1045 and 1000565.3.peg.1046 and 1000565.3.peg.1047.
- Ubiquinone-8 + Succinate => Fumarate + Ubiquinol-8 in the cytosol. succinate dehydrogenase (irreversible), encoded by 1000565.3.peg.1044 and 1000565.3.peg.1046 and 1000565.3.peg.1047.
- Fumarate + Ubiquinol-8 => Ubiquinone-8 + Succinate in the cytosol. fumarate reductase, no gene assigned.
- ATP + CoA + Succinate <=> ADP + phosphate + Succinyl-CoA in the cytosol. succinyl-CoA synthetase (ADP-forming) (EC 6.2.1.5), encoded by 1000565.3.peg.2294 or 1000565.3.peg.2295 or 1000565.3.peg.526 or 1000565.3.peg.527.
- dihydrolipoamide + Succinyl-CoA => S-Succinyldihydrolipoamide + CoA in the cytosol. succinyl-CoA:enzyme N6-(dihydrolipoyl)lysine S-succinyltransferase, irreversible, encoded by g.3.peg.903.
- Fumarate + H2O <=> (S)-malate(2-) in the cytosol. Fumarase (EC 4.2.1.2), encoded by 1000565.3.peg.383 or 1000565.3.peg.661.
- (S)-malate(2-) + NAD+ <=> H+ + NADH + Oxaloacetate in the cytosol. Malate Dehydrogenase (EC 1.1.1.299, 1.1.1.37), encoded by 1000565.3.peg.1042.
- ITP(3-) + Oxaloacetate => CO2 + IDP(3-) + Phosphoenolpyruvate in the cytosol. ITP oxaloacetate carboxy lyase adding ITP phosphoenolpyruvate forming, irreversible, encoded by g.3.peg.591.
- Citrate + CoA + H+ <=> Acetyl-CoA + H2O + Oxaloacetate in the cytosol. Oxaloacetate synthase, reversible, encoded by 1000565.3.peg.1049.
- Citrate <=> cis-Aconitate + H2O in the cytosol. aconitase (half-reaction A, Citrate hydro-lyase) (EC 4.2.1.3), encoded by g.3.peg.492.
- FADH2 + Ubiquinone-8 <=> FAD + Ubiquinol-8 in the cytosol. succinate dehyrdogenase, encoded by ((g.3.peg.373) and (g.3.peg.848 or g.3.peg.328)) or ((g.3.peg.95)).

Genes: g.3.peg.53, 1000565.3.peg.1697, g.3.peg.492, 1000565.3.peg.1044, 1000565.3.peg.1045, 1000565.3.peg.1046, 1000565.3.peg.1047, 1000565.3.peg.383, 1000565.3.peg.661, 1000565.3.peg.2631, 1000565.3.peg.1741, 1000565.3.peg.1746, 1000565.3.peg.1748, 1000565.3.peg.1042, g.3.peg.591, 1000565.3.peg.1049, g.3.peg.95, g.3.peg.328, g.3.peg.848, g.3.peg.373, 1000565.3.peg.2294, 1000565.3.peg.2295, 1000565.3.peg.526, 1000565.3.peg.527, g.3.peg.903